filtered-Reactions.tbl (DriesClose/Validation-PaRMMoSaHN): guanosine nucleotides degradation II
Organism: an organism or community that the file does not name
15 reactions and 2 genes.

reaction | equation | compartment | EC | gene rule | PMID
rxn00132_c0: Adenosine 5'-monophosphate phosphohydrolase | H2O + AMP -> Phosphate + Adenosine | cytosol | 3.1.3.5 | KDHFCO_05215 or KDHFCO_07385 | -
rxn00363_c0: Cytidine-5'-monophosphate phosphohydrolase | H2O + CMP -> Phosphate + Cytidine | cytosol | 3.1.3.5 | KDHFCO_05215 or KDHFCO_07385 | -
rxn00708_c0: Uridine 5'-monophosphate phosphohydrolase | H2O + UMP -> Phosphate + Uridine | cytosol | 3.1.3.5 | KDHFCO_05215 or KDHFCO_07385 | -
rxn00831_c0: Inosine 5'-monophosphate phosphohydrolase | H2O + IMP -> Phosphate + Inosine | cytosol | 3.1.3.5 | KDHFCO_05215 or KDHFCO_07385 | -
rxn00913_c0: Guanosine 5'-monophosphate phosphohydrolase | H2O + GMP -> Phosphate + Guanosine | cytosol | 3.1.3.5 | KDHFCO_05215 or KDHFCO_07385 | -
rxn01145_c0: Thymidylate 5'-phosphohydrolase | H2O + dTMP -> Phosphate + Thymidine | cytosol | 3.1.3.5 | KDHFCO_05215 or KDHFCO_07385 | -
rxn01218_c0: 2'-Deoxycytidine 5'-monophosphate phosphohydrolase | H2O + dCMP -> Phosphate + Deoxycytidine | cytosol | 3.1.3.5 | KDHFCO_05215 or KDHFCO_07385 | -
rxn01445_c0: 2'-Deoxyguanosine 5'-monophosphate phosphohydrolase | H2O + dGMP -> Phosphate + Deoxyguanosine | cytosol | 3.1.3.5 | KDHFCO_05215 or KDHFCO_07385 | -
rxn01507_c0: 2'-Deoxyadenosine 5'-monophosphate phosphohydrolase | H2O + dAMP -> Phosphate + Deoxyadenosine | cytosol | 3.1.3.5 | KDHFCO_05215 or KDHFCO_07385 | -
rxn01521_c0: 2'-Deoxyuridine 5'-monophosphate phosphohydrolase | H2O + dUMP -> Phosphate + Deoxyuridine | cytosol | 3.1.3.5 | KDHFCO_05215 or KDHFCO_07385 | -
rxn01670_c0: Nicotinamide ribonucleotide phosphohydrolase | H2O + Nicotinamide ribonucleotide -> Phosphate + N-Ribosylnicotinamide | cytosol | 3.1.3.5 | KDHFCO_05215 or KDHFCO_07385 | -
rxn01961_c0: Xanthosine 5'-phosphate phosphohydrolase | H2O + XMP -> Phosphate + Xanthosine | cytosol | 3.1.3.5 | KDHFCO_05215 or KDHFCO_07385 | -
rxn02400_c0: Nicotinate D-ribonucleotide phosphohydrolase | H2O + Nicotinate ribonucleotide -> Phosphate + Nicotinate D-ribonucleoside | cytosol | 3.1.3.5 | KDHFCO_05215 or KDHFCO_07385 | -
rxn05050_c0: 5'-ribonucleotide phosphohydrolase | H2O + 5'-Ribonucleotide -> Phosphate + H+ + Ribonucleoside | cytosol | 3.1.3.5 | KDHFCO_05215 or KDHFCO_07385 | -
rxn09010_c0: 5'-nucleotidase (dIMP) | H2O + dIMP -> Phosphate + Deoxyinosine | cytosol | 3.1.3.5 | KDHFCO_05215 or KDHFCO_07385 | -